837.83 (emmamglass/PATHGENN): Exchange and demand reactions
Organism: Porphyromonas gingivalis
42 reactions.

Boundary reactions, extracellular, both ways: H2O; Fe2+; PAN; Cl-; L-Tyrosine; L-Tryptophan; Na+; L-Proline; L-Leucine; L-Arginine; Folate; L-Alanine; L-Methionine; BIOT; L-Valine; Riboflavin; Co2+; Phosphate; L-Histidine; L-Cysteine; Pyridoxol; Ca2+; L-Isoleucine; K+; Mg; Nicotinamide; L-Threonine; L-Glutamate; L-Lysine; Mn2+; L-Asparagine; L-Aspartate; L-Glutamine; Glycine; L-Phenylalanine; L-Serine; D-Glucose.

Boundary reactions, cytosol, both ways: Orotate; H2CO3; 8,8a-Deoxyoleandolide; N2.

Boundary reactions, cytosol, leaves the system: Biomass.